# Metabolic pathways - Rhizobium anhuiense bv. trifolii (part 8 of 9)
KEGG pathway raw01100
Organism: Rhizobium anhuiense bv. trifolii (Prokaryotes > Bacteria > Alphaproteobacteria > Rhizobium)
Genes are placed on KEGG's reference pathway by orthology. The organism may not use every step.

[Further reactions]
  3-Hydroxypimeloyl-CoA <=> 3-Oxopimeloyl-CoA. 3-Hydroxypimeloyl-CoA + NAD+ <=> 3-Oxopimeloyl-CoA + NADH + H+ (R05305, EC 1.1.1.35). Catalysed by 3-hydroxyacyl-CoA dehydrogenase / enoyl-CoA hydratase / 3-hydroxybutyryl-CoA epimerase: NE851_12950.
  Biotin <=> Biotinyl-5'-AMP. ATP + Biotin <=> Diphosphate + Biotinyl-5'-AMP (R01074, EC 6.3.4.15). Catalysed by BirA family transcriptional regulator, biotin operon repressor / biotin---[acetyl-CoA-carboxylase] ligase: NE851_18360.
  Biotinyl-5'-AMP <=> Holo-[carboxylase]. Biotinyl-5'-AMP + Apo-[carboxylase] <=> AMP + Holo-[carboxylase] (R05145, EC 6.3.4.15). Catalysed by BirA family transcriptional regulator, biotin operon repressor / biotin---[acetyl-CoA-carboxylase] ligase: NE851_18360.
  (S)-Allantoin <=> (R)(-)-Allantoin (R03925, EC 5.1.99.3). Catalysed by allantoin racemase: NE851_26290.
  (S)-Ureidoglycine <=> (S)-Ureidoglycolate. (S)-Ureidoglycine + H2O <=> (S)-Ureidoglycolate + Ammonia (R05554, EC 3.5.3.26). Catalysed by (S)-ureidoglycine aminohydrolase: NE851_04030.
  (S)-Ureidoglycolate <=> Urea. (S)-Ureidoglycolate <=> Glyoxylate + Urea (R00776, EC 4.3.2.3). Catalysed by ureidoglycolate lyase: NE851_27415.
  Urea <=> Urea-1-carboxylate. ATP + Urea + HCO3- <=> ADP + Orthophosphate + Urea-1-carboxylate (R00774, EC 6.3.4.6). Catalysed by urea/guanidine carboxylase: uca (NE851_04165).
  Urea-1-carboxylate <=> CO2. Urea-1-carboxylate + H2O <=> 2 CO2 + 2 Ammonia (R00005, EC 3.5.1.54). Catalysed by allophanate hydrolase: atzF (NE851_04160).
  Urea <=> HCO3-. Urea + 2 H2O <=> HCO3- + 2 Ammonia (R13420, EC 3.5.1.5). Catalysed by urease subunit alpha: ureC (NE851_28235); urease subunit beta: NE851_28250; urease subunit gamma: NE851_28260.
  HCO3- <=> CO2. HCO3- + H+ <=> CO2 + H2O (R10092, EC 4.2.1.1). Catalysed by carbonic anhydrase: NE851_01910, NE851_09600.
  alpha-Maltose 1-phosphate <=> Amylose. alpha-Maltose 1-phosphate + Amylose(n) <=> Orthophosphate + Amylose(n+2) (R09994, EC 2.4.99.16). Catalysed by starch synthase (maltosyl-transferring): NE851_34720.
  Starch <=> alpha-D-Glucose. Starch + H2O <=> D-Glucose + Starch (R01790, EC 3.2.1.3). Catalysed by glucoamylase: NE851_33435.
  Starch <=> Dextrin. Starch <=> Dextrin + Maltose (R02112, EC 3.2.1.1). Catalysed by maltose alpha-D-glucosyltransferase / alpha-amylase: treS (NE851_34725).
  Maltodextrin <=> Maltose. Maltodextrin + H2O <=> Maltose (R11262, EC 3.2.1.1). Catalysed by maltose alpha-D-glucosyltransferase / alpha-amylase: treS.
  Maltose <=> D-Glucose. Maltose + H2O <=> 2 D-Glucose (R00028, EC 3.2.1.20). Catalysed by alpha-glucosidase: NE851_13740, NE851_27185.
  Maltose <=> alpha,alpha-Trehalose (R01557, EC 5.4.99.16). Catalysed by maltose alpha-D-glucosyltransferase / alpha-amylase: treS.
  Maltose <=> D-Glucose. Amylose + n D-Glucose <=> n Maltose (R05196, EC 2.4.1.25). Catalysed by 4-alpha-glucanotransferase: malQ.
  Tetrahydrobiopterin <=> 4a-Hydroxytetrahydrobiopterin. L-Phenylalanine + Tetrahydrobiopterin + Oxygen <=> L-Tyrosine + 4a-Hydroxytetrahydrobiopterin (R07211, EC 1.14.16.1). Catalysed by phenylalanine-4-hydroxylase: NE851_19020.
  4a-Hydroxytetrahydrobiopterin <=> Dihydrobiopterin. 4a-Hydroxytetrahydrobiopterin <=> Dihydrobiopterin + H2O (R04734, EC 4.2.1.96). Catalysed by 4a-hydroxytetrahydrobiopterin dehydratase: NE851_31800.
  Tetrahydrobiopterin <=> 7,8-Dihydrobiopterin. Tetrahydrobiopterin + NADP+ <=> 7,8-Dihydrobiopterin + NADPH + H+ (R11765, EC 1.5.1.3). Catalysed by dihydrofolate reductase: NE851_25720.
  Naringenin 7-O-beta-D-glucoside <=> Naringin. Naringin + H2O <=> Naringenin 7-O-beta-D-glucoside + beta-L-Rhamnose (R13064, EC 3.2.1.40). Catalysed by alpha-L-rhamnosidase: NE851_00315.
  Naringenin <=> Naringenin 7-O-beta-D-glucoside. Naringenin 7-O-beta-D-glucoside + H2O <=> Naringenin + beta-D-Glucose (R13081, EC 3.2.1.21). Catalysed by beta-glucosidase: NE851_01835, NE851_32930; beta-glucosidase: NE851_30095.
  Tyramine <=> 4-Hydroxyphenylacetaldehyde. Tyramine + H2O + Oxygen <=> 4-Hydroxyphenylacetaldehyde + Ammonia + Hydrogen peroxide (R02382, EC 1.4.3.21, 1.4.3.4). Catalysed by monoamine oxidase: NE851_03285, NE851_05315; primary-amine oxidase: NE851_24650.
  1,3-Diaminopropane <=> 3-Aminopropanal. 1,3-Diaminopropane + Oxygen + H2O <=> 3-Aminopropanal + Ammonia + Hydrogen peroxide (R03139, EC 1.4.3.21). Catalysed by primary-amine oxidase: NE851_24650.
  (S)-4-Hydroxymandelonitrile <=> Dhurrin. Dhurrin + H2O <=> (S)-4-Hydroxymandelonitrile + beta-D-Glucose (R10035, EC 3.2.1.21). Catalysed by beta-glucosidase: NE851_01835, NE851_32930; beta-glucosidase: NE851_30095.
  Reduced FMN <=> FMN. Reduced FMN + NADP+ <=> FMN + NADPH + H+ (R05706, EC 1.5.1.38). Catalysed by FMN reductase: msuE.
  Reduced FMN <=> Dimethylbenzimidazole. Reduced FMN + Oxygen <=> Dimethylbenzimidazole + D-Erythrose 4-phosphate + H2O (R09083, EC 1.13.11.79). Catalysed by 5,6-dimethylbenzimidazole synthase: bluB (NE851_22310).
  2-Hydroxyhepta-2,4-dienedioate <=> 2,4-Dihydroxyhept-2-enedioate. 2-Hydroxyhepta-2,4-dienedioate + H2O <=> 2,4-Dihydroxyhept-2-enedioate (R06897, EC 4.2.1.-). Catalysed by 2-oxo-hept-3-ene-1,7-dioate hydratase: hpaH (NE851_01495).
  2-Oxohept-3-enedioate <=> 2,4-Dihydroxyhept-2-enedioate. 2-Oxohept-3-enedioate + H2O <=> 2,4-Dihydroxyhept-2-enedioate (R04132, EC 4.2.1.-). Catalysed by 2-oxo-hept-3-ene-1,7-dioate hydratase: hpaH.
  Formaldehyde <=> Formate. Formaldehyde + NAD+ + H2O <=> Formate + NADH + H+ (R00604, EC 1.2.1.46). Catalysed by glutathione-independent formaldehyde dehydrogenase: fdhA (NE851_06370).
  Formaldehyde <=> S-(Hydroxymethyl)glutathione. Glutathione + Formaldehyde <=> S-(Hydroxymethyl)glutathione (R06982, EC 4.4.1.22). Catalysed by S-(hydroxymethyl)glutathione synthase: gfa (NE851_07290), gfa (NE851_32520), gfa (NE851_33965).
  S-(Hydroxymethyl)glutathione <=> S-Formylglutathione. S-(Hydroxymethyl)glutathione + NAD+ <=> S-Formylglutathione + NADH + H+ (R06983, EC 1.1.1.284). Catalysed by S-(hydroxymethyl)glutathione dehydrogenase / alcohol dehydrogenase: NE851_07295, NE851_21700, NE851_32490, NE851_33955.
  S-Formylglutathione <=> Formate. S-Formylglutathione + H2O <=> Formate + Glutathione (R00527, EC 3.1.2.12). Catalysed by S-formylglutathione hydrolase: fghA (NE851_33960).
  Methylamine <=> N-Methyl-L-glutamate. Methylamine + L-Glutamate <=> Ammonia + N-Methyl-L-glutamate (R01586, EC 2.1.1.21). Catalysed by methylamine---glutamate N-methyltransferase subunit A: NE851_05420; methylamine---glutamate N-methyltransferase subunit B: NE851_05415; methylamine---glutamate N-methyltransferase subunit C: NE851_05410.
  N-Methyl-L-glutamate <=> Formaldehyde. N-Methyl-L-glutamate + Acceptor + H2O <=> L-Glutamate + Formaldehyde + Reduced acceptor (R00609, EC 1.5.99.5). Catalysed by methylglutamate dehydrogenase subunit A: NE851_05435; methylglutamate dehydrogenase subunit B: NE851_05440; methylglutamate dehydrogenase subunit C: NE851_05445; methylglutamate dehydrogenase subunit D: NE851_05450.
  Trimethylamine N-oxide <=> Dimethylamine. Trimethylamine N-oxide <=> Dimethylamine + Formaldehyde (R02512, EC 4.1.2.32). Catalysed by trimethylamine-oxide aldolase: NE851_05330.
  Trimethylamine <=> Trimethylamine N-oxide. Trimethylamine + NADPH + H+ + Oxygen <=> Trimethylamine N-oxide + NADP+ + H2O (R05623, EC 1.14.13.148). Catalysed by trimethylamine monooxygenase: NE851_05375.
  D-Galacturonate <=> D-Galactaro-1,5-lactone. D-Galacturonate + NAD+ <=> D-Galactaro-1,5-lactone + NADH + H+ (R10841, EC 1.1.1.203). Catalysed by uronate dehydrogenase: NE851_34395, NE851_35080.
  Methyl acetate <=> Acetate. Methyl acetate + H2O <=> Acetate + Methanol (R10705, EC 3.1.1.114). Catalysed by methyl acetate hydrolase: NE851_01415.
  Molybdoenzyme molybdenum cofactor <=> Guanylyl molybdenum cofactor. Molybdoenzyme molybdenum cofactor + GTP <=> Guanylyl molybdenum cofactor + Diphosphate (R11581, EC 2.7.7.77). Catalysed by molybdenum cofactor guanylyltransferase: mobA (NE851_22530).
  Dopamine <=> 3,4-Dihydroxyphenylacetaldehyde. Dopamine + H2O + Oxygen <=> 3,4-Dihydroxyphenylacetaldehyde + Ammonia + Hydrogen peroxide (R04300, EC 1.4.3.21, 1.4.3.4). Catalysed by monoamine oxidase: NE851_03285, NE851_05315; primary-amine oxidase: NE851_24650.
  3-Methoxytyramine <=> 3-Methoxy-4-hydroxyphenylacetaldehyde. 3-Methoxytyramine + H2O + Oxygen <=> 3-Methoxy-4-hydroxyphenylacetaldehyde + Hydrogen peroxide + Ammonia (R04890, EC 1.4.3.4). Catalysed by monoamine oxidase: NE851_03285, NE851_05315.
  5-Oxoproline <=> L-Glutamate. ATP + 5-Oxoproline + 2 H2O <=> ADP + Orthophosphate + L-Glutamate (R00251, EC 3.5.2.9). Catalysed by 5-oxoprolinase (ATP-hydrolysing): NE851_01375, NE851_03770; 5-oxoprolinase (ATP-hydrolysing) subunit A: NE851_06780; 5-oxoprolinase (ATP-hydrolysing) subunit C: NE851_06785.
  Propanoate <=> Propanoyl-CoA. ATP + Propanoate + CoA <=> AMP + Diphosphate + Propanoyl-CoA (R00925, EC 6.2.1.1, 6.2.1.17). Catalysed by acetyl-CoA synthetase: acs, NE851_30780; propionyl-CoA synthetase: NE851_09665.
  Propanoate <=> Propanoyl-CoA. Acetyl-CoA + Propanoate <=> Acetate + Propanoyl-CoA (R00928, EC 2.8.3.1). Catalysed by propionate CoA-transferase: NE851_08190, NE851_18895, NE851_34980.
  Propanoate <=> Propanoyl phosphate. ATP + Propanoate <=> ADP + Propanoyl phosphate (R01353, EC 2.7.2.1). Catalysed by acetate kinase: NE851_28915.
  D-Tagatose 6-phosphate <=> D-Fructose 6-phosphate (R11623, EC 5.1.3.40). Catalysed by D-tagatose 6-phosphate 4-epimerase: NE851_13200.
  myo-Inositol 4-phosphate <=> myo-Inositol. myo-Inositol 4-phosphate + H2O <=> myo-Inositol + Orthophosphate (R01186, EC 3.1.3.25). Catalysed by myo-inositol-1(or 4)-monophosphatase: NE851_02480, NE851_04310, NE851_04470, NE851_14455, NE851_29310.
  Glycerone <=> Glycerone phosphate. Phosphoenolpyruvate + Glycerone <=> Pyruvate + Glycerone phosphate (R01012, EC 2.7.1.121). Catalysed by phosphoenolpyruvate---glycerone phosphotransferase subunit DhaK: NE851_23995, NE851_33170; phosphoenolpyruvate---glycerone phosphotransferase subunit DhaL: dhaL (NE851_23970), dhaL (NE851_33165); phosphoenolpyruvate---glycerone phosphotransferase subunit DhaM: dhaM (NE851_23975).
  4-Aminobutyraldehyde <=> 4-Aminobutanoate. 4-Aminobutyraldehyde + NADP+ + H2O <=> 4-Aminobutanoate + NADPH + H+ (R01986, EC 1.2.1.3). Catalysed by aldehyde dehydrogenase (NAD+): NE851_02025, NE851_07990, NE851_22615, NE851_34235.
  4-Aminobutyraldehyde <=> 4-Aminobutanoate. 4-Aminobutyraldehyde + NAD+ + H2O <=> 4-Aminobutanoate + NADH + H+ (R02549, EC 1.2.1.19, 1.2.1.3). Catalysed by aldehyde dehydrogenase (NAD+): NE851_02025, NE851_07990, NE851_22615, NE851_34235; aminobutyraldehyde dehydrogenase: NE851_30215.
  N-Methylputrescine <=> 1-Methylpyrrolinium. N-Methylputrescine + Oxygen + H+ <=> 1-Methylpyrrolinium + Hydrogen peroxide + Ammonia (R04027, EC 1.4.3.21). Catalysed by primary-amine oxidase: NE851_24650.
  Putrescine <=> 4-Aminobutyraldehyde. Putrescine + Pyruvate <=> 4-Aminobutyraldehyde + L-Alanine (R08714, EC 2.6.1.113). Catalysed by putrescine---pyruvate transaminase: NE851_16955.
  L-Noradrenaline <=> 3,4-Dihydroxymandelaldehyde. L-Noradrenaline + H2O + Oxygen <=> 3,4-Dihydroxymandelaldehyde + Ammonia + Hydrogen peroxide (R02532, EC 1.4.3.4). Catalysed by monoamine oxidase: NE851_03285, NE851_05315.
  3,4-Dihydroxymandelaldehyde <=> L-Adrenaline. L-Adrenaline + H2O + Oxygen <=> 3,4-Dihydroxymandelaldehyde + Methylamine + Hydrogen peroxide (R02919, EC 1.4.3.4). Catalysed by monoamine oxidase: NE851_03285, NE851_05315.
  L-Metanephrine <=> 3-Methoxy-4-hydroxyphenylglycolaldehyde. L-Metanephrine + H2O + Oxygen <=> 3-Methoxy-4-hydroxyphenylglycolaldehyde + Hydrogen peroxide + Methylamine (R04894, EC 1.4.3.4). Catalysed by monoamine oxidase: NE851_03285, NE851_05315.
  3,4-Dihydroxymandelaldehyde <=> 3,4-Dihydroxyphenylethyleneglycol. 3,4-Dihydroxyphenylethyleneglycol + NAD+ <=> 3,4-Dihydroxymandelaldehyde + NADH + H+ (R04880, EC 1.1.1.1). Catalysed by S-(hydroxymethyl)glutathione dehydrogenase / alcohol dehydrogenase: NE851_07295, NE851_21700, NE851_32490, NE851_33955; alcohol dehydrogenase, propanol-preferring: adhP, NE851_10460, NE851_16195.
  L-Normetanephrine <=> 3-Methoxy-4-hydroxyphenylglycolaldehyde. L-Normetanephrine + H2O + Oxygen <=> 3-Methoxy-4-hydroxyphenylglycolaldehyde + Ammonia + Hydrogen peroxide (R04893, EC 1.4.3.4). Catalysed by monoamine oxidase: NE851_03285, NE851_05315.
  Creatinine <=> Creatine. Creatinine + H2O <=> Creatine (R01884, EC 3.5.2.10). Catalysed by creatinine amidohydrolase: NE851_29990, NE851_33110.
  Creatinine <=> N-Methylhydantoin. Creatinine + H2O <=> N-Methylhydantoin + Ammonia (R02922, EC 3.5.4.21). Catalysed by cytosine/creatinine deaminase: NE851_04535, NE851_05820, NE851_33085.
  N-Methylhydantoin <=> N-Carbamoylsarcosine. ATP + N-Methylhydantoin + 2 H2O <=> ADP + Orthophosphate + N-Carbamoylsarcosine (R03187, EC 3.5.2.14). Catalysed by N-methylhydantoinase A: NE851_33375, NE851_34380; N-methylhydantoinase B: NE851_33380, NE851_34385.
  L-Glutamate 5-semialdehyde <=> L-Glutamate. L-Glutamate 5-semialdehyde + NAD+ + H2O <=> L-Glutamate + NADH + H+ (R00245, EC 1.2.1.88). Catalysed by RHH-type transcriptional regulator, proline utilization regulon repressor / proline dehydrogenase / delta 1-pyrroline-5-carboxylate dehydrogenase: putA.
  3'-Phosphoadenylyl sulfate <=> Adenylyl sulfate. 3'-Phosphoadenylyl sulfate + H2O <=> Adenylyl sulfate + Orthophosphate (R00508, EC 3.1.3.7). Catalysed by 3'(2'), 5'-bisphosphate nucleotidase: cysQ (NE851_28345).
  Parapyruvate <=> Pyruvate. Parapyruvate <=> 2 Pyruvate (R00008, EC 4.1.3.17). Catalysed by 4-hydroxy-4-methyl-2-oxoglutarate aldolase: NE851_06740, NE851_22940, NE851_32460.
  Galactitol <=> D-Tagatose. Galactitol + NAD+ <=> D-Tagatose + NADH + H+ (R02928, EC 1.1.1.16). Catalysed by galactitol 2-dehydrogenase / sorbitol dehydrogenase: NE851_13210, NE851_13235.
  D-Tagatose <=> D-Tagatose 6-phosphate. ATP + D-Tagatose <=> ADP + D-Tagatose 6-phosphate (R02927, EC 2.7.1.101). Catalysed by tagatose kinase: NE851_13195.
  D-Galactose <=> D-Galactono-1,4-lactone. D-Galactose + NAD+ <=> D-Galactono-1,4-lactone + NADH + H+ (R01094, EC 1.1.1.48). Catalysed by D-galactose 1-dehydrogenase: NE851_17610; galactose dehydrogenase: NE851_14520.
  D-Galactose <=> D-Galactono-1,4-lactone. D-Galactose + NADP+ <=> D-Galactono-1,4-lactone + NADPH + H+ (R01097, EC 1.1.1.120, 1.1.1.48). Catalysed by D-galactose 1-dehydrogenase: NE851_17610; galactose dehydrogenase: NE851_14520.
  UDP-L-arabinose <=> UDP-L-arabinofuranose (R09009, EC 5.4.99.9). Catalysed by UDP-galactopyranose mutase: NE851_00565.
  Arabinan <=> L-Arabinose. Arabinan + H2O <=> Arabinan + L-Arabinose (R01762, EC 3.2.1.55). Catalysed by alpha-L-arabinofuranosidase: NE851_03335.
  Lactose <=> alpha-D-Glucose + D-Galactose. Lactose + H2O <=> alpha-D-Glucose + D-Galactose (R01678, EC 3.2.1.23). Catalysed by beta-galactosidase: NE851_30480.
  Raffinose <=> Sucrose. Raffinose + H2O <=> D-Galactose + Sucrose (R01103, EC 3.2.1.22). Catalysed by alpha-galactosidase: NE851_03200, NE851_03225.
  Raffinose <=> Melibiose. Raffinose + H2O <=> Melibiose + D-Fructose (R02410, EC 3.2.1.26). Catalysed by beta-fructofuranosidase: NE851_06290.
  Melibiose <=> D-Glucose. Melibiose + H2O <=> D-Galactose + D-Glucose (R01101, EC 3.2.1.22). Catalysed by alpha-galactosidase: NE851_03200, NE851_03225.
  Stachyose <=> D-Gal alpha 1->6D-Gal alpha 1->6D-Glucose. Stachyose + H2O <=> D-Gal alpha 1->6D-Gal alpha 1->6D-Glucose + D-Fructose (R03635, EC 3.2.1.26). Catalysed by beta-fructofuranosidase: NE851_06290.
  D-Gal alpha 1->6D-Gal alpha 1->6D-Glucose <=> D-Galactose. D-Gal alpha 1->6D-Gal alpha 1->6D-Glucose + H2O <=> D-Galactose + Melibiose (R05549, EC 3.2.1.22). Catalysed by alpha-galactosidase: NE851_03200, NE851_03225.
  Raffinose <=> Stachyose. Stachyose + H2O <=> Raffinose + D-Galactose (R03634, EC 3.2.1.22). Catalysed by alpha-galactosidase: NE851_03200, NE851_03225.
  sn-Glycerol 3-phosphate <=> Glycerone phosphate. sn-Glycerol 3-phosphate + NAD+ <=> Glycerone phosphate + NADH + H+ (R00842, EC 1.1.1.94). Catalysed by glycerol-3-phosphate dehydrogenase (NAD(P)+): NE851_31660.
  sn-Glycerol 3-phosphate <=> Glycerone phosphate. sn-Glycerol 3-phosphate + NADP+ <=> Glycerone phosphate + NADPH + H+ (R00844, EC 1.1.1.94). Catalysed by glycerol-3-phosphate dehydrogenase (NAD(P)+): NE851_31660.
  sn-Glycerol 3-phosphate <=> Glycerol. ATP + Glycerol <=> ADP + sn-Glycerol 3-phosphate (R00847, EC 2.7.1.30). Catalysed by glycerol kinase: glpK (NE851_04855), NE851_22475, glpK (NE851_27310).
  sn-Glycerol 3-phosphate <=> Glycerone phosphate. sn-Glycerol 3-phosphate + FAD <=> Glycerone phosphate + FADH2 (R00848, EC 1.1.5.3). Catalysed by glycerol-3-phosphate dehydrogenase: glpD (NE851_04890), NE851_34950.
  sn-Glycerol 3-phosphate <=> 1-Acyl-sn-glycerol 3-phosphate. Acyl phosphate + sn-Glycerol 3-phosphate <=> 1-Acyl-sn-glycerol 3-phosphate + Orthophosphate (R12241, EC 2.3.1.275). Catalysed by acyl phosphate:glycerol-3-phosphate acyltransferase: plsY (NE851_18470), plsY (NE851_21000).
  1,2-Diacyl-sn-glycerol <=> Phosphatidate. ATP + 1,2-Diacyl-sn-glycerol <=> ADP + Phosphatidate (R02240, EC 2.7.1.107). Catalysed by diacylglycerol kinase (ATP): NE851_22790.
  N-Acetyl-D-glucosamine 6-phosphate <=> D-Glucosamine 6-phosphate. N-Acetyl-D-glucosamine 6-phosphate + H2O <=> D-Glucosamine 6-phosphate + Acetate (R02059, EC 3.5.1.25). Catalysed by N-acetylglucosamine-6-phosphate deacetylase: nagA (NE851_09065).
  N-Acetyl-D-glucosamine 6-phosphate <=> N-Acetyl-D-mannosamine 6-phosphate (R02087, EC 5.1.3.9). Catalysed by N-acetylmannosamine-6-phosphate 2-epimerase / N-acetylmannosamine kinase: NE851_33050.
  1-Aminocyclopropane-1-carboxylate <=> 2-Oxobutanoate. 1-Aminocyclopropane-1-carboxylate + H2O <=> 2-Oxobutanoate + Ammonia (R00997, EC 3.5.99.7). Catalysed by 1-aminocyclopropane-1-carboxylate deaminase: NE851_08125.
  Lactosylceramide <=> Globotriaosylceramide. H2O + Globotriaosylceramide <=> D-Galactose + Lactosylceramide (R05961, EC 3.2.1.22). Catalysed by alpha-galactosidase: NE851_03200, NE851_03225.
  Globotriaosylceramide <=> Globoside. H2O + Globoside <=> N-Acetyl-D-galactosamine + Globotriaosylceramide (R05963, EC 3.2.1.52). Catalysed by hexosaminidase: NE851_05215, NE851_30355.
  GM3 <=> GM2. GM2 + H2O <=> GM3 + N-Acetyl-D-galactosamine (R06004, EC 3.2.1.52). Catalysed by hexosaminidase: NE851_05215, NE851_30355.
  5-Dehydro-4-deoxy-D-glucuronate <=> (4S)-4,6-Dihydroxy-2,5-dioxohexanoate (R04383, EC 5.3.1.17). Catalysed by 4-deoxy-L-threo-5-hexosulose-uronate ketol-isomerase: kduI (NE851_05275).
  4-Deoxy-L-threo-hex-4-enopyranuronate <=> 5-Dehydro-4-deoxy-D-glucuronate (R13196, EC 4.2.99.25). Catalysed by unsaturated pyranuronate lyase: NE851_03650.
  Phosphatidylethanolamine <=> Phosphatidate. Phosphatidylethanolamine + H2O <=> Ethanolamine + Phosphatidate (R02051, EC 3.1.4.4). Catalysed by phospholipase D1/2: NE851_34905.
  Ethanolamine <=> Acetaldehyde. Ethanolamine <=> Acetaldehyde + Ammonia (R00749, EC 4.3.1.7). Catalysed by ethanolamine ammonia-lyase large subunit: NE851_31115; ethanolamine ammonia-lyase small subunit: eutC (NE851_31120).
  CDP-diacylglycerol <=> Phosphatidylglycerophosphate. CDP-diacylglycerol + sn-Glycerol 3-phosphate <=> CMP + Phosphatidylglycerophosphate (R01801, EC 2.7.8.5). Catalysed by CDP-diacylglycerol---glycerol-3-phosphate 3-phosphatidyltransferase: pgsA (NE851_17705).
  Cardiolipin <=> Phosphatidylglycerol. 2 Phosphatidylglycerol <=> Cardiolipin + Glycerol (R07390, EC 2.7.8.-). Catalysed by cardiolipin synthase A/B: NE851_03495.
  Cardiolipin <=> Phosphatidylglycerol. Phosphatidylglycerol + Phosphatidylethanolamine <=> Cardiolipin + Ethanolamine (R11062, EC 2.7.8.-). Catalysed by cardiolipin synthase C: NE851_01985.
  D-Glucose 6-phosphate <=> D-Glucose. ATP + D-Glucose <=> ADP + D-Glucose 6-phosphate (R00299, EC 2.7.1.2). Catalysed by glucokinase: NE851_10905; glucokinase: NE851_01005, NE851_31995.
  D-Glucose 6-phosphate <=> D-Fructose 6-phosphate (R00771, EC 5.3.1.9). Catalysed by glucose-6-phosphate isomerase: pgi.
  D-Ornithine <=> 5-Amino-2-oxopentanoic acid. D-Ornithine + 2-Oxo acid <=> 5-Amino-2-oxopentanoic acid + D-Amino acid (R02459, EC 2.6.1.21). Catalysed by D-alanine transaminase: NE851_20325.
  Lactosylceramide <=> Glucosylceramide. Lactosylceramide + H2O <=> Glucosylceramide + D-Galactose (R03355, EC 3.2.1.23). Catalysed by beta-galactosidase: NE851_30480.
  Lactosylceramide sulfate <=> Gangliotriaosylceramide-II3 sulfate. Gangliotriaosylceramide-II3 sulfate + H2O <=> Lactosylceramide sulfate + N-Acetyl-D-galactosamine (R12963, EC 3.2.1.52). Catalysed by hexosaminidase: NE851_05215, NE851_30355.
  Glutathione <=> Cys-Gly. Glutathione + H2O <=> Cys-Gly + L-Glutamate (R00494, EC 3.4.19.13). Catalysed by gamma-glutamyltranspeptidase / glutathione hydrolase: NE851_08935, ggt (NE851_29435).
  Cys-Gly <=> Glycine + L-Cysteine. Cys-Gly + H2O <=> L-Cysteine + Glycine (R00899, EC 3.4.11.1, 3.4.11.2). Catalysed by leucyl aminopeptidase: NE851_11115, NE851_17595; aminopeptidase N: pepN (NE851_16845).
  Glutathione <=> (5-L-Glutamyl)-L-amino acid. Glutathione + L-Amino acid <=> Cys-Gly + (5-L-Glutamyl)-L-amino acid (R01262, EC 2.3.2.2). Catalysed by gamma-glutamyltranspeptidase / glutathione hydrolase: NE851_08935, ggt.
  Glutathione <=> R-S-Glutathione. RX + Glutathione <=> Halide + R-S-Glutathione (R03522, EC 2.5.1.18). Catalysed by glutathione S-transferase: NE851_03040, NE851_03450, NE851_06000, NE851_09190, NE851_11415, NE851_11570, NE851_15985, NE851_16005, gstA (NE851_16230), NE851_16300, NE851_16685, NE851_16780, NE851_17725, NE851_22110, NE851_22685.
  R-S-Glutathione <=> R-S-Cysteinylglycine. R-S-Glutathione + H2O <=> R-S-Cysteinylglycine + L-Glutamate (R03916, EC 2.3.2.2). Catalysed by gamma-glutamyltranspeptidase / glutathione hydrolase: NE851_08935, ggt.
  R-S-Cysteinylglycine <=> S-Substituted L-cysteine. R-S-Cysteinylglycine + H2O <=> S-Substituted L-cysteine + Glycine (R04951, EC 3.4.11.1, 3.4.11.2). Catalysed by leucyl aminopeptidase: NE851_11115, NE851_17595; aminopeptidase N: pepN.
  Glutathione disulfide <=> Glutathione. 2 Glutathione + NADP+ <=> Glutathione disulfide + NADPH + H+ (R00115, EC 1.8.1.7). Catalysed by glutathione reductase (NADPH): gor (NE851_22375).
  Glutathione <=> 5-Oxoproline + Cys-Gly. Glutathione <=> Cys-Gly + 5-Oxoproline (R11861, EC 4.3.2.7). Catalysed by glutathione-specific gamma-glutamylcyclotransferase: NE851_30950.
  Glutathione disulfide <=> Glutathione. Hydrogen peroxide + 2 Glutathione <=> Glutathione disulfide + 2 H2O (R00274, EC 1.11.1.9). Catalysed by glutathione peroxidase: NE851_18255.
  Glutathione disulfide <=> Glutathione. 2 Glutathione + ROOH <=> Glutathione disulfide + H2O + ROH (R12578, EC 1.11.1.27). Catalysed by glutaredoxin/glutathione-dependent peroxiredoxin: NE851_15075.
  L-Fucose <=> L-Fucono-1,5-lactone. L-Fucose + NAD+ <=> L-Fucono-1,5-lactone + NADH + H+ (R08926, EC 1.1.1.122). Catalysed by D-threo-aldose 1-dehydrogenase: NE851_08205, NE851_12575.
  Nitroalkane <=> Nitrite. Ethylnitronate + Oxygen + Reduced FMN <=> Acetaldehyde + Nitrite + FMN + H2O (R00025, EC 1.13.12.16). Catalysed by nitronate monooxygenase: NE851_12630.
  Peptide <=> L-Proline. Peptide + H2O <=> L-Proline + Peptide (R00135, EC 3.4.11.5). Catalysed by proline iminopeptidase: NE851_04700, pip (NE851_17420), pip (NE851_21590).
  (R)-Malate <=> Pyruvate. (R)-Malate + NAD+ <=> Pyruvate + CO2 + NADH + H+ (R00215, EC 1.1.1.83). Catalysed by tartrate dehydrogenase/decarboxylase / D-malate dehydrogenase: NE851_07980, NE851_14855, NE851_34230.
  4-Carboxy-4-hydroxy-2-oxoadipate <=> Oxaloacetate. 4-Carboxy-4-hydroxy-2-oxoadipate <=> Oxaloacetate + Pyruvate (R00350, EC 4.1.3.17). Catalysed by 4-hydroxy-4-methyl-2-oxoglutarate aldolase: NE851_06740, NE851_22940, NE851_32460.
  4-Hydroxy-2-oxoglutarate <=> Glyoxylate. 4-Hydroxy-2-oxoglutarate <=> Pyruvate + Glyoxylate (R00470, EC 4.1.3.42). Catalysed by 2-dehydro-3-deoxyphosphogluconate aldolase / (4S)-4-hydroxy-2-oxoglutarate aldolase: NE851_30065.
  Formamide <=> Ammonia. Formamide + H2O <=> Formate + Ammonia (R00524, EC 3.5.1.49). Catalysed by formamidase: NE851_06080.
  Nitrile <=> Ammonia. Nitrile + 2 H2O <=> Carboxylate + Ammonia (R00540, EC 3.5.5.1). Catalysed by nitrilase: NE851_13285.
  ITP <=> IMP. ITP + H2O <=> IMP + Diphosphate (R00720, EC 3.6.1.66). Catalysed by XTP/dITP diphosphohydrolase: rdgB; nucleoside triphosphate diphosphatase: mazG.
  ITP <=> IDP. ATP + IDP <=> ADP + ITP (R00722, EC 2.7.4.6). Catalysed by nucleoside-diphosphate kinase: ndk.
  Ethanol <=> Acetaldehyde. Ethanol + NADP+ <=> Acetaldehyde + NADPH + H+ (R00746, EC 1.1.1.2). Catalysed by alcohol dehydrogenase (NADP+): NE851_20615, NE851_25490.
  Ethanol <=> Acetaldehyde. Ethanol + NAD+ <=> Acetaldehyde + NADH + H+ (R00754, EC 1.1.1.1). Catalysed by S-(hydroxymethyl)glutathione dehydrogenase / alcohol dehydrogenase: NE851_07295, NE851_21700, NE851_32490, NE851_33955; alcohol dehydrogenase, propanol-preferring: adhP, NE851_10460, NE851_16195.
  Mannitol <=> D-Fructose. Mannitol + NAD+ <=> D-Fructose + NADH + H+ (R00868, EC 1.1.1.67). Catalysed by mannitol 2-dehydrogenase: NE851_30315.
  D-Sorbitol <=> D-Fructose. D-Sorbitol + NAD+ <=> D-Fructose + NADH + H+ (R00875, EC 1.1.1.-). Catalysed by galactitol 2-dehydrogenase / sorbitol dehydrogenase: NE851_13210, NE851_13235.
  Dolichyl phosphate D-mannose <=> GDP-mannose + Dolichyl phosphate. GDP-mannose + Dolichyl phosphate <=> GDP + Dolichyl phosphate D-mannose (R01009, EC 2.4.1.83). Catalysed by dolichol-phosphate mannosyltransferase: NE851_14125.
  D-Ribose <=> D-Ribose 5-phosphate. ATP + D-Ribose <=> ADP + D-Ribose 5-phosphate (R01051, EC 2.7.1.15). Catalysed by ribokinase: NE851_01260, NE851_02065, NE851_04465, NE851_12110, rbsK (NE851_22625).
  O-Acetyl-L-homoserine <=> L-Homocysteine. O-Acetyl-L-homoserine + Hydrogen sulfide <=> L-Homocysteine + Acetate (R01287, EC 2.5.1.49). Catalysed by O-acetylhomoserine (thiol)-lyase: NE851_18180.
  Acyl-[acyl-carrier protein] <=> trans-2,3-Dehydroacyl-[acyl-carrier protein]. Acyl-[acyl-carrier protein] + NADP+ <=> trans-2,3-Dehydroacyl-[acyl-carrier protein] + NADPH + H+ (R01404, EC 1.3.1.10). Catalysed by enoyl-[acyl-carrier protein] reductase I: fabI.
  5-Methylcytosine <=> Thymine. 5-Methylcytosine + H2O <=> Thymine + Ammonia (R01411, EC 3.5.4.1). Catalysed by cytosine/creatinine deaminase: NE851_04535, NE851_05820, NE851_33085.
  1,4-beta-D-Xylan <=> D-Xylose. D-Xylose + 1,4-beta-D-Xylan <=> 1,4-beta-D-Xylan + H2O (R01433, EC 3.2.1.37). Catalysed by xylan 1,4-beta-xylosidase: NE851_22845, NE851_31390.
  D-Xylonate <=> 2-Dehydro-3-deoxy-D-xylonate. D-Xylonate <=> 2-Dehydro-3-deoxy-D-xylonate + H2O (R02429, EC 4.2.1.82). Catalysed by xylonate dehydratase: NE851_28445.
  D-Xylose <=> D-Xylulose (R01432, EC 5.3.1.5). Catalysed by xylose isomerase: NE851_02040, xylA.
  Cob(I)alamin <=> Cobamide coenzyme. ATP + Cob(I)alamin <=> Triphosphate + Cobamide coenzyme (R01492, EC 2.5.1.17). Catalysed by cob(I)alamin adenosyltransferase: NE851_30865; cob(I)alamin adenosyltransferase: cobO.
  Deoxycytidine <=> dCMP. dCMP + H2O <=> Deoxycytidine + Orthophosphate (R01664, EC 3.1.3.5, 3.1.3.89). Catalysed by 5'/3'-nucleotidase: surE; 5'-nucleotidase: NE851_17340; 5'-nucleotidase / UDP-sugar diphosphatase: NE851_29545.
  Pyridoxal <=> Pyridoxine. Pyridoxine + NADP+ <=> Pyridoxal + NADPH + H+ (R01708, EC 1.1.1.65). Catalysed by pyridoxine 4-dehydrogenase: NE851_06850, NE851_12330.
  Pyridoxal <=> Pyridoxamine. Pyridoxamine + H2O + Oxygen <=> Pyridoxal + Ammonia + Hydrogen peroxide (R01710, EC 1.4.3.5). Catalysed by pyridoxamine 5'-phosphate oxidase: pdxH, NE851_15680.
  Pyridoxal <=> Pyridoxine. Pyridoxine + Oxygen <=> Pyridoxal + Hydrogen peroxide (R01711, EC 1.4.3.5). Catalysed by pyridoxamine 5'-phosphate oxidase: pdxH, NE851_15680.
  (R)-S-Lactoylglutathione <=> (R)-Lactate. (R)-S-Lactoylglutathione + H2O <=> Glutathione + (R)-Lactate (R01736, EC 3.1.2.6). Catalysed by hydroxyacylglutathione hydrolase: NE851_26770, gloB (NE851_30980).
  O-Acetyl-L-homoserine <=> L-Homoserine. Acetyl-CoA + L-Homoserine <=> CoA + O-Acetyl-L-homoserine (R01776, EC 2.3.1.31). Catalysed by homoserine O-succinyltransferase/O-acetyltransferase: metA.
  Quinate <=> 3-Dehydroquinate. Quinate + NAD+ <=> 3-Dehydroquinate + NADH + H+ (R01872, EC 1.1.1.24). Catalysed by quinate/shikimate dehydrogenase (NAD+): NE851_01455.
  Quinate <=> 3-Dehydroquinate. Quinate + PQQ <=> PQQH2 + 3-Dehydroquinate (R01873, EC 1.1.5.8). Catalysed by quinate dehydrogenase (quinone): NE851_28700.
  D-Glucosamine <=> D-Glucosamine 6-phosphate. ATP + D-Glucosamine <=> ADP + D-Glucosamine 6-phosphate (R01961, EC 2.7.1.8). Catalysed by glucosamine kinase: NE851_07465, NE851_26255.
  O-Acetyl-L-homoserine <=> L-Homocysteine. O-Acetyl-L-homoserine + Thiosulfate + Thioredoxin + H+ <=> L-Homocysteine + Sulfite + Thioredoxin disulfide + Acetate (R02026). Catalysed by O-acetylhomoserine (thiol)-lyase: NE851_18180.
  Imidazole-4-acetaldehyde <=> Imidazole-4-acetate. Imidazole-4-acetaldehyde + NAD+ + H2O <=> Imidazole-4-acetate + NADH + H+ (R04065, EC 1.2.1.3). Catalysed by aldehyde dehydrogenase (NAD+): NE851_02025, NE851_07990, NE851_22615, NE851_34235.
  N-Methylhistamine <=> Methylimidazole acetaldehyde. N-Methylhistamine + H2O + Oxygen <=> Methylimidazole acetaldehyde + Ammonia + Hydrogen peroxide (R04674, EC 1.4.3.4). Catalysed by monoamine oxidase: NE851_03285, NE851_05315.
  Mannitol <=> D-Mannitol 1-phosphate. D-Mannitol 1-phosphate + H2O <=> Mannitol + Orthophosphate (R02167, EC 3.1.3.22). Catalysed by mannitol-1-/sugar-/sorbitol-6-phosphatase: NE851_00945, NE851_18010, NE851_19280.
  Nicotinamide-beta-riboside <=> Nicotinamide. Nicotinamide-beta-riboside + Orthophosphate <=> Nicotinamide + alpha-D-Ribose 1-phosphate (R02294, EC 2.4.2.1). Catalysed by purine-nucleoside phosphorylase: NE851_11010.
  Nicotinamide-beta-riboside <=> Nicotinamide D-ribonucleotide. Nicotinamide D-ribonucleotide + H2O <=> Nicotinamide-beta-riboside + Orthophosphate (R02323, EC 3.1.3.5). Catalysed by 5'/3'-nucleotidase: surE; 5'-nucleotidase / UDP-sugar diphosphatase: NE851_29545.
  Nicotinamide D-ribonucleotide <=> NAD+. NAD+ + H2O <=> AMP + Nicotinamide D-ribonucleotide (R00103, EC 3.6.1.22, 3.6.1.9). Catalysed by NAD+ diphosphatase: nudC; nucleoside triphosphate diphosphatase: mazG.
  Nicotinamide D-ribonucleotide <=> NAD+. ATP + Nicotinamide D-ribonucleotide <=> Diphosphate + NAD+ (R00137, EC 2.7.7.18). Catalysed by nicotinate-nucleotide adenylyltransferase: NE851_09435.
  Nicotinamide D-ribonucleotide <=> Nicotinate D-ribonucleotide. Nicotinamide D-ribonucleotide + H2O <=> Nicotinate D-ribonucleotide + Ammonia (R02322, EC 3.5.1.42). Catalysed by nicotinamide-nucleotide amidase: NE851_20225.
  L-Rhamnose <=> L-Rhamnulose (R02437, EC 5.3.1.14). Catalysed by L-rhamnose isomerase / sugar isomerase: rhaI (NE851_03740).
